trehalose degradation V in an organism or community that the file does not name
Subsystem of C_symbiosum (DriesClose/Validation-PaRMMoSaHN), a genome-scale metabolic model of an organism or community that the file does not name. It holds 8 reactions and 3 genes.

- D-Glucose + ATP -> H+ + ADP + D-glucose-6-phosphate in the cytosol. ATP:D-glucose 6-phosphotransferase (EC 2.7.1.1, 2.7.1.2), encoded by NOEMGP_13210.
- Glucose-1-phosphate <-> D-glucose-6-phosphate in the cytosol. alpha-D-Glucose 1-phosphate 1,6-phosphomutase (EC 5.4.2.2, 2.7.5.1), encoded by NOEMGP_11010.
- Ribose 1-phosphate <-> ribose-5-phosphate in the cytosol. D-Ribose 1,5-phosphomutase (EC 5.4.2.7, 2.7.5.6), encoded by NOEMGP_05600 or NOEMGP_11010.
- ATP + beta-D-Glucose -> H+ + ADP + beta-D-Glucose 6-phosphate in the cytosol. ATP:beta-D-glucose 6-phosphotransferase (EC 2.7.1.1, 2.7.1.2), encoded by NOEMGP_13210.
- Glucose-1-phosphate <-> beta-D-Glucose 6-phosphate in the cytosol. alpha-D-glucose 1,6-phosphomutase (EC 5.4.2.2, 2.7.5.1), encoded by NOEMGP_11010.
- alpha-D-Hexose 1-phosphate <-> alpha-D-Hexose 6-phosphate in the cytosol. alpha-D-Hexose 1-phosphate 1,6-phosphomutase (EC 5.4.2.2, 2.7.5.1), encoded by NOEMGP_11010.
- Ribose 1-phosphate <-> alpha-D-Ribose 5-phosphate in the cytosol. D-Ribose 1,5-phosphomutase (EC 5.4.2.7, 2.7.5.6), encoded by NOEMGP_05600 or NOEMGP_11010.
- ATP + ALPHA-D-GLUCOSE -> H+ + ADP + 6-O-phosphonato-alpha-D-glucopyranose in the cytosol. ATP:alpha-D-glucose 6-phosphotransferase (EC 2.7.1.1, 2.7.1.2), encoded by NOEMGP_13210.

Genes: NOEMGP_13210, NOEMGP_11010, NOEMGP_05600